Pathway: Glyoxylate and dicarboxylate metabolism - Arthrobacter sp. ATCC 21022
KEGG pathway arz00630
Organism: Arthrobacter sp. ATCC 21022 (Prokaryotes > Bacteria > Actinomycetota > Paenarthrobacter)
The steps and any description are KEGG's general ones. This genome's genes are matched to them by orthology.
Only part of this genome's gene assignments is listed here.
Class: Metabolism > Carbohydrate metabolism

[Glyoxylate cycle (module M00012, partly present)]
(1) Acetyl-CoA + Oxaloacetate <=> Citrate. Citrate + CoA <=> Acetyl-CoA + H2O + Oxaloacetate (R00351, EC 2.3.3.1, 2.3.3.5). Catalysed by citrate synthase: gltA (AUT26_13790); 2-methylcitrate synthase: AUT26_07285.
(2) Citrate <=> cis-Aconitate. Citrate <=> cis-Aconitate + H2O (R01325, EC 4.2.1.3). Catalysed by aconitate hydratase: acnA (AUT26_07855).
(3) cis-Aconitate <=> Isocitrate. Isocitrate <=> cis-Aconitate + H2O (R01900, EC 4.2.1.3). Catalysed by aconitate hydratase: acnA.
(4) Isocitrate => Glyoxylate. Isocitrate <=> Succinate + Glyoxylate (R00479, EC 4.1.3.1). Catalysed by isocitrate/methylisocitrate lyase: AUT26_03115.
(5) Acetyl-CoA + Glyoxylate <=> (S)-Malate. (S)-Malate + CoA <=> Acetyl-CoA + H2O + Glyoxylate (R00472, EC 2.3.3.9). Catalysed by malate synthase: AUT26_03110, AUT26_16300.
(6) (S)-Malate <=> Oxaloacetate. Reaction R00342.

[Further reactions]
- Acetyl-CoA => Acetoacetyl-CoA. 2 Acetyl-CoA <=> CoA + Acetoacetyl-CoA (R00238, EC 2.3.1.9). Catalysed by acetyl-CoA C-acetyltransferase: AUT26_01960, AUT26_05625, AUT26_09010, AUT26_10440, AUT26_10580, AUT26_14550.
- Propanoyl-CoA => (S)-Methylmalonyl-CoA. ATP + Propanoyl-CoA + HCO3- <=> ADP + Orthophosphate + (S)-Methylmalonyl-CoA (R01859, EC 6.4.1.3). Catalysed by acetyl-CoA/propionyl-CoA/long-chain acyl-CoA carboxylase, biotin carboxylase, biotin carboxyl carrier protein: AUT26_00255, AUT26_01520, AUT26_06150; propionyl-CoA/long-chain acyl-CoA carboxylase carboxyl transferase subunit: AUT26_06195.
- 2-Phosphoglycolate => Glycolate. 2-Phosphoglycolate + H2O <=> Glycolate + Orthophosphate (R01334, EC 3.1.3.18). Catalysed by phosphoglycolate phosphatase: AUT26_10295.
- Glycolate + Oxygen <=> Glyoxylate + Hydrogen peroxide (R00475, EC 1.1.3.15). Catalysed by glycolate dehydrogenase FAD-linked subunit: AUT26_03900.
- Hydrogen peroxide => Oxygen. 2 Hydrogen peroxide <=> Oxygen + 2 H2O (R00009, EC 1.11.1.6). Catalysed by catalase: AUT26_09980, AUT26_15015.
- Glyoxylate + L-Glutamate => 2-Oxoglutarate + Glycine. Glycine + 2-Oxoglutarate <=> Glyoxylate + L-Glutamate (R00372, EC 2.6.1.44, 2.6.1.-). Catalysed by alanine-glyoxylate transaminase / serine-glyoxylate transaminase / serine-pyruvate transaminase: AUT26_16745; 2-aminoadipate transaminase: AUT26_18425.
- Glyoxylate => Glycine. L-Alanine + Glyoxylate <=> Pyruvate + Glycine (R00369, EC 2.6.1.44, 2.6.1.-). Catalysed by alanine-glyoxylate transaminase / serine-glyoxylate transaminase / serine-pyruvate transaminase: AUT26_16745; 2-aminoadipate transaminase: AUT26_18425.
- Glycine => L-Serine. 5,10-Methylenetetrahydrofolate + Glycine + H2O <=> Tetrahydrofolate + L-Serine (R00945, EC 2.1.2.1). Catalysed by glycine hydroxymethyltransferase: AUT26_05390, AUT26_18130, AUT26_18860.
- L-Serine + Glyoxylate <=> Hydroxypyruvate + Glycine (R00588, EC 2.6.1.45). Catalysed by alanine-glyoxylate transaminase / serine-glyoxylate transaminase / serine-pyruvate transaminase: AUT26_16745.
- Hydroxypyruvate => D-Glycerate. D-Glycerate + NAD+ <=> Hydroxypyruvate + NADH + H+ (R01388, EC 1.1.1.26). Catalysed by glyoxylate reductase: AUT26_00900.
- Glycine => Ammonia. Glycine + Tetrahydrofolate + NAD+ <=> 5,10-Methylenetetrahydrofolate + Ammonia + CO2 + NADH + H+ (R01221, EC 1.4.1.27). Catalysed by glycine cleavage system P protein (glycine dehydrogenase): AUT26_18875; dihydrolipoyl dehydrogenase: AUT26_07695; glycine cleavage system T protein (aminomethyltransferase): AUT26_04295, AUT26_18870.
- Glyoxylate => 2-Hydroxy-3-oxopropanoate. 2 Glyoxylate <=> 2-Hydroxy-3-oxopropanoate + CO2 (R00013, EC 4.1.1.47). Catalysed by tartronate-semialdehyde synthase: AUT26_16685.
- 2-Oxoglutarate + Glyoxylate => 2-Hydroxy-3-oxoadipate. 2-Hydroxy-3-oxoadipate + CO2 <=> 2-Oxoglutarate + Glyoxylate (R00474, EC 2.2.1.5). Catalysed by multifunctional 2-oxoglutarate metabolism enzyme: kgd (AUT26_12975).
- Glycolate => Glyoxylate. Glycolate + Acceptor <=> Glyoxylate + Reduced acceptor (R00476, EC 1.1.99.14). Catalysed by glycolate dehydrogenase FAD-linked subunit: AUT26_03900.
- Glycolate <=> Glyoxylate. Glycolate + NAD+ <=> Glyoxylate + NADH + H+ (R00717, EC 1.1.1.26). Catalysed by glyoxylate reductase: AUT26_00900.
- L-Glutamate => L-Glutamine. ATP + L-Glutamate + Ammonia <=> ADP + Orthophosphate + L-Glutamine (R00253, EC 6.3.1.2). Catalysed by glutamine synthetase: AUT26_02085, AUT26_07620, AUT26_07640.
- Hydroxypyruvate <=> 2-Hydroxy-3-oxopropanoate (R01394, EC 5.3.1.22). Catalysed by hydroxypyruvate isomerase: AUT26_01575, AUT26_16675.
- D-Glycerate <=> 2-Hydroxy-3-oxopropanoate. D-Glycerate + NAD+ <=> 2-Hydroxy-3-oxopropanoate + NADH + H+ (R01745, EC 1.1.1.60). Catalysed by 2-hydroxy-3-oxopropionate reductase: AUT26_11970, AUT26_16680.
- D-Glycerate <=> 2-Hydroxy-3-oxopropanoate. D-Glycerate + NADP+ <=> 2-Hydroxy-3-oxopropanoate + NADPH + H+ (R01747, EC 1.1.1.60). Catalysed by 2-hydroxy-3-oxopropionate reductase: AUT26_11970, AUT26_16680.
- D-Glycerate => 2-Phospho-D-glycerate. D-Glycerate + ATP <=> 2-Phospho-D-glycerate + ADP (R08572, EC 2.7.1.165). Catalysed by glycerate 2-kinase: AUT26_00315, AUT26_16690, AUT26_19205.
- Acetate => Acetyl-CoA. ATP + Acetate + CoA <=> AMP + Diphosphate + Acetyl-CoA (R00235, EC 6.2.1.1). Catalysed by acetyl-CoA synthetase: AUT26_02175, AUT26_08550, AUT26_16085.
- 4-Hydroxy-2-oxoglutarate <=> Pyruvate + Glyoxylate (R00470, EC 4.1.3.42). Catalysed by 2-dehydro-3-deoxyphosphogluconate aldolase / (4S)-4-hydroxy-2-oxoglutarate aldolase: AUT26_08735, AUT26_17090, AUT26_19400, AUT26_19875.
- N-Formylderivatives => Formate. 10-Formyltetrahydrofolate + H2O <=> Formate + Tetrahydrofolate (R00944, EC 3.5.1.10). Catalysed by formyltetrahydrofolate deformylase: purU (AUT26_02040), purU (AUT26_05385), AUT26_18160.

[Modules complete in this genome]
- Glycine cleavage system (M00621)
